One subsystem of bin_007 (David-Lee86/min-com-choc), a genome-scale metabolic model of an organism or community that the file does not name: 8 reactions and 4 genes.

- all-trans-octaprenyl diphosphate + 4-Hydroxybenzoate => 4-hydroxy-3-octaprenylbenzoate + diphosphate in the cytosol. Hydroxybenzoate octaprenyltransferase, encoded by bin_007_contig6_344509_345570_+.
- H+ + 4-hydroxy-3-octaprenylbenzoate => 2-octaprenylphenol + CO2 in the cytosol. Octaprenyl-hydroxybenzoate decarboxylase, encoded by bin_007_contig7_919_2544_+.
- 2-octaprenylphenol + dioxygen + NADPH + H+ => 3-(all-trans-octaprenyl)benzene-1,2-diol + H2O + NADP+ in the cytosol. rxn03394, no gene assigned.
- S-adenosyl-L-methionine + 3-(all-trans-octaprenyl)benzene-1,2-diol => H+ + 2-methoxy-6-(all-trans-octaprenyl)phenol + S-adenosyl-L-homocysteine in the cytosol. 2-octaprenyl-6-hydroxyphenyl methylase, encoded by bin_007_contig30_297590_298027_-.
- 2-methoxy-6-(all-trans-octaprenyl)phenol + dioxygen + NADPH + H+ => 2-methoxy-6-all trans-octaprenyl-1,4-benzoquinol + H2O + NADP+ in the cytosol. 2-OCTAPRENYL-6-METHOXYPHENOL-HYDROX-RXN, no gene assigned.
- S-adenosyl-L-methionine + 2-methoxy-6-all trans-octaprenyl-1,4-benzoquinol => H+ + S-adenosyl-L-homocysteine + 6-methoxy-3-methyl-2-all-trans-octaprenyl-1,4-benzoquinol in the cytosol. 2-Octaprenyl-6-methoxy-benzoquinol methylase, encoded by bin_007_contig5_481514_482266_+.
- 6-methoxy-3-methyl-2-all-trans-octaprenyl-1,4-benzoquinol + dioxygen + a reduced two electron carrier => 3-demethylubiquinol-8 + H2O + an oxidized electron carrier in the cytosol. 2-octaprenyl-3-methyl-6-methoxy-1,4-benzoquinol hydroxylase, no gene assigned.
- S-adenosyl-L-methionine + 3-demethylubiquinol-8 => H+ + ubiquinol-8 + S-adenosyl-L-homocysteine in the cytosol. 3-Dimethylubiquinonol 3-methyltransferase, encoded by bin_007_contig30_297590_298027_-.

Subsystem: ubiquinol-8 biosynthesis (prokaryotic)